D-Alanine metabolism in Staphylococcus aureus (strain 04-02981)
Subsystem of Path2Models BMID000000142466, a genome-scale metabolic model of Staphylococcus aureus (strain 04-02981). It holds 4 reactions and 6 genes.
The model assigns no subsystems; reactions are grouped by the KEGG pathway of their KEGG reaction, so a group may be only a fragment of its pathway. Arrows are two-way because the pipeline did not curate directions.

1. D-alanine:D-alanine ligase (ADP-forming) (MNXR614_i), EC 6.3.2.4
   H(+) + D-alanyl-D-alanine + ADP + phosphate <=> 2 D-alanine zwitterion + ATP  (intracellular)
   Genes: SA2981_2024

2. D-Alanine:2-oxoglutarate aminotransferase (MNXR629_i), EC 2.6.1.21
   pyruvate + D-glutamate <=> D-alanine zwitterion + 2-oxoglutarate  (intracellular)
   Genes: SA2981_1708

3. alanine racemase (MNXR626_i), EC 5.1.1.1
   D-alanine zwitterion <=> L-alanine zwitterion  (intracellular)
   Genes: SA2981_1353 or SA2981_2011

4. D-Alanine:poly(ribitol phosphate) ligase (AMP-forming) (MNXR6700_i), EC 6.1.1.13
   H(+) + diphosphate(3-) + AMP + O-D-alanyl-poly(ribitol phosphate) <=> D-alanine zwitterion + poly(ribitol phosphate) + ATP  (intracellular)
   Genes: SA2981_0887 or SA2981_0889